Geraniol degradation in Escherichia coli EC4203
Subsystem of AGORA2 Escherichia coli EC4203, a genome-scale metabolic model of Escherichia coli EC4203, version 2.01. It holds 4 reactions and 8 genes.

1. geranyl-diphosphate diphosphate-lyase [(3R)-linalool-forming] (GDPDPL)
   Geranyl diphosphate + H2O ⇌ (3R)-Linalool + Diphosphate  (cytosol)
   Genes: ECEC4203_RS20525 or WP_000424181.1

2. geranial:NAD+ oxidoreductase (GRNLOR)
   H2O + NAD+ + trans-Citral ⇌ Geranic acid + 2 H+ + NADH  (cytosol)
   Genes: WP_000799956.1 or ECEC4203_RS05630

3. 3-hydroxy-5-methylhex-4-enoyl-CoA:NAD+ oxidoreductase (HMHOR)
   3-Hydroxy-5-methylhex-4-enoyl-CoA + NAD+ ⇌ 5-Methyl-3-oxo-4-hexenoyl-CoA + H+ + NADH  (cytosol)
   Genes: ECEC4203_RS11055 or ECEC4203_RS03285

4. 3-hydroxy-3-(4-methylpent-3-en-1-yl)glutaryl-CoA acetate-lyase (HMPGCOAAL)
   3-Hydroxy-3-(4-methylpent-3-en-1-yl)glutaryl-CoA ⇌ 7-Methyl-3-oxo-6-octenoyl-CoA + Acetate  (cytosol)
   Genes: WP_000224714.1 or ECEC4203_RS06520

Genes: ECEC4203_RS20525, WP_000424181.1, WP_000799956.1, ECEC4203_RS05630, ECEC4203_RS11055, ECEC4203_RS03285, WP_000224714.1, ECEC4203_RS06520